A KEGG organism pathway
Organism: Pantoea sp. SO10 (Prokaryotes > Bacteria > Enterobacteria > Pantoea)
Genes are placed on KEGG's reference pathway by orthology. The organism may not use every step.

## Interactions and regulation (reference wiring, genes placed by orthology)
* qseC activates FCN45_19415 [qseB], kdpE and glrR by phosphorylation.
* glrR indirectly represses expression of FCN45_06610 [fusR].
* FCN45_19415 [qseB] induces expression of flhD and flhC.
* FCN45_19415 [qseB] represses expression of FCN45_06610 [fusR].
* FCN45_14350 [glrK] activates glrR by phosphorylation.
* luxS is linked to R-THMF (relation type not given).
* FCN45_10315 [rpfF] is linked to pdeR via cis-2-Dodecenoic acid.
* pdeR acts indirectly on FCN45_12140 [bapA] group (FCN45_12140 [bapA], FCN45_12145 [bapA], FCN45_15615 [bapA], FCN45_16565 [bapA]).
* crp induces expression of zur.

## Genes
* luxS (FCN45_14780): S-ribosylhomocysteine lyase [K07173; EC 4.4.1.21]
* hfq (FCN45_17215): RNA chaperone Hfq [K03666]
* FCN45_10435: anthranilate synthase component 1 [K01657; EC 4.1.3.27]
* FCN45_10440: anthranilate synthase component II [K01658; EC 4.1.3.27]
* FCN45_07230: autoinducer synthase [K13061; EC 2.3.1.184]
* aroG (FCN45_05985): 3-deoxy-7-phosphoheptulonate synthase AroG [K01626; EC 2.5.1.54]
* FCN45_08630: 3-deoxy-7-phosphoheptulonate synthase [K01626; EC 2.5.1.54]
* FCN45_14740: 3-deoxy-7-phosphoheptulonate synthase [K01626; EC 2.5.1.54]
* qseC (FCN45_19420): two-component system sensor histidine kinase QseC [K07645; EC 2.7.13.3]
* FCN45_19415: response regulator [K07666]
* FCN45_14350: HAMP domain-containing histidine kinase [K07711; EC 2.7.13.3]
* glrR (FCN45_14340): two-component system response regulator GlrR [K07715]
* flhD (FCN45_08345): flagellar transcriptional regulator FlhD [K02403]
* flhC (FCN45_08350): flagellar transcriptional regulator FlhC [K02402]
* kdpE (FCN45_05770): two-component system response regulator KdpE [K07667]
* FCN45_06610: response regulator transcription factor [K20264]
* sdiA (FCN45_07225): transcriptional regulator SdiA [K07782]
* FCN45_01520: extracellular solute-binding protein [K02055]
* FCN45_14055: extracellular solute-binding protein [K02055]
* FCN45_20540: ABC transporter substrate-binding protein [K02055]
* FCN45_22460: ABC transporter substrate-binding protein [K02055]
* FCN45_01505: ABC transporter permease [K02053]
* FCN45_14045: ABC transporter permease [K02053]
* FCN45_14050: ABC transporter permease subunit [K02053]
* FCN45_20525: ABC transporter permease [K02053]
* FCN45_22470: ABC transporter permease [K02053]
* FCN45_01510: ABC transporter permease subunit [K02054]
* FCN45_20530: ABC transporter permease [K02054]
* FCN45_22465: ABC transporter permease [K02054]
* FCN45_01500: ABC transporter ATP-binding protein [K02052]
* FCN45_14040: ABC transporter ATP-binding protein [K02052]
* FCN45_20535: ABC transporter ATP-binding protein [K02052]
* FCN45_22425: ABC transporter ATP-binding protein [K02052]
* FCN45_01405: branched-chain amino acid ABC transporter substrate-binding protein [K01999]
* FCN45_11995: branched-chain amino acid ABC transporter substrate-binding protein [K01999]
* livH (FCN45_01410): high-affinity branched-chain amino acid ABC transporter permease LivH [K01997]
* FCN45_11990: branched-chain amino acid ABC transporter permease [K01997]
* FCN45_01415: high-affinity branched-chain amino acid ABC transporter permease LivM [K01998]
* livM (FCN45_11985): high-affinity branched-chain amino acid ABC transporter permease LivM [K01998]
* FCN45_01420: ABC transporter ATP-binding protein [K01995]
* FCN45_11980: ATP-binding cassette domain-containing protein [K01995]
* livF (FCN45_01425): high-affinity branched-chain amino acid ABC transporter ATP-binding protein LivF [K01996]
* FCN45_11975: ABC transporter ATP-binding protein [K01996]
* rcsA (FCN45_11870): transcriptional regulator RcsA [K07781]
* FCN45_10315: enoyl-CoA hydratase [K13816]
* pdeR (FCN45_10310): cyclic di-GMP phosphodiesterase [K14051; EC 3.1.4.52]
* FCN45_12140: hypothetical protein [K20276]
* FCN45_12145: hypothetical protein [K20276]
* FCN45_15615: BapA prefix-like domain-containing protein [K20276]
* FCN45_16565: hypothetical protein [K20276]
* fadD (FCN45_10775): long-chain-fatty-acid--CoA ligase FadD [K01897; EC 6.2.1.3]
* crp (FCN45_17835): cAMP-activated global transcriptional regulator CRP [K10914]
* zur (FCN45_01570): zinc uptake transcriptional repressor Zur [K09823]
* ribA (FCN45_10365): GTP cyclohydrolase II [K01497; EC 3.5.4.25]
* ribD (FCN45_04680): bifunctional diaminohydroxyphosphoribosylaminopyrimidine deaminase/5-amino-6-(5-phosphoribosylamino)uracil reductase RibD [K11752; EC 3.5.4.26, 1.1.1.193]
* FCN45_07295: efflux transporter outer membrane subunit [K18139]
* FCN45_09430: efflux transporter outer membrane subunit [K18139]
* FCN45_15240: efflux transporter outer membrane subunit [K18139]
* FCN45_15260: efflux transporter outer membrane subunit [K18139]
* FCN45_19185: efflux transporter outer membrane subunit [K18139]
* FCN45_10175: peptide ABC transporter substrate-binding protein [K15580]
* oppA (FCN45_10540): oligopeptide ABC transporter substrate-binding protein OppA [K15580]
* FCN45_10545: oligopeptide ABC transporter substrate-binding protein OppA [K15580]
* oppB (FCN45_10535): oligopeptide ABC transporter permease OppB [K15581]
* oppC (FCN45_10530): oligopeptide ABC transporter permease OppC [K15582]
* FCN45_10525: ABC transporter ATP-binding protein [K15583]
* FCN45_10520: ABC transporter ATP-binding protein [K10823]
* FCN45_00465: ABC transporter substrate-binding protein [K02035]
* FCN45_02715: ABC transporter substrate-binding protein [K02035]
* FCN45_09295: ABC transporter substrate-binding protein [K02035]
* FCN45_09555: ABC transporter substrate-binding protein [K02035]
* FCN45_11455: ABC transporter substrate-binding protein [K02035]
* FCN45_14530: ABC transporter substrate-binding protein [K02035]
* FCN45_18475: ABC transporter substrate-binding protein [K02035]
* FCN45_19945: TIGR04028 family ABC transporter substrate-binding protein [K02035]
* FCN45_20610: ABC transporter substrate-binding protein [K02035]
* FCN45_20990: ABC transporter substrate-binding protein [K02035]
* FCN45_21000: ABC transporter substrate-binding protein [K02035]
* FCN45_21170: ABC transporter substrate-binding protein [K02035]
* FCN45_00460: ABC transporter permease [K02033]
* FCN45_09290: ABC transporter permease [K02033]
* FCN45_11450: ABC transporter permease [K02033]
* FCN45_14535: ABC transporter permease [K02033]
* FCN45_18480: ABC transporter permease [K02033]
* FCN45_19950: ABC transporter permease [K02033]
* FCN45_20605: ABC transporter permease [K02033]
* FCN45_20985: ABC transporter permease [K02033]
* FCN45_21175: ABC transporter permease [K02033]
* FCN45_00455: ABC transporter permease [K02034]
* FCN45_09285: ABC transporter permease [K02034]
* FCN45_09550: ABC transporter permease [K02034]
* FCN45_11445: ABC transporter permease [K02034]
* FCN45_14540: ABC transporter permease [K02034]
* FCN45_18485: ABC transporter permease [K02034]
* FCN45_19955: ABC transporter permease [K02034]
* FCN45_20600: ABC transporter permease [K02034]
* FCN45_20980: ABC transporter permease [K02034]
* FCN45_21180: ABC transporter permease [K02034]
* FCN45_00475: ABC transporter ATP-binding protein [K02031]
* FCN45_09280: ABC transporter ATP-binding protein [K02031]
* FCN45_11440: ABC transporter ATP-binding protein [K02031]
* FCN45_14545: ABC transporter ATP-binding protein [K02031]
* FCN45_18490: ABC transporter ATP-binding protein [K02031]
* FCN45_19960: ABC transporter ATP-binding protein [K02031]
* FCN45_20595: ABC transporter ATP-binding protein [K02031]
* FCN45_20975: ABC transporter ATP-binding protein [K02031]
* FCN45_21185: ABC transporter ATP-binding protein [K02031]
* FCN45_21645: ABC transporter ATP-binding protein [K02031]
* FCN45_00470: ATP-binding cassette domain-containing protein [K02032]
* FCN45_09275: ABC transporter ATP-binding protein [K02032]
* FCN45_14550: ABC transporter ATP-binding protein [K02032]
* FCN45_18495: ABC transporter ATP-binding protein [K02032]
* yidC (FCN45_19580): membrane protein insertase YidC [K03217]
* secE (FCN45_01110): preprotein translocase subunit SecE [K03073]
* secG (FCN45_02500): preprotein translocase subunit SecG [K03075]
* secY (FCN45_17590): preprotein translocase subunit SecY [K03076]
* yajC (FCN45_04650): preprotein translocase subunit YajC [K03210]
* secA (FCN45_03445): preprotein translocase subunit SecA [K03070; EC 7.4.2.8]
* ftsY (FCN45_01380): signal recognition particle-docking protein FtsY [K03110]
* secB (FCN45_18980): protein-export chaperone SecB [K03071]
* FCN45_14765: signal recognition particle protein [K03106; EC 3.6.5.4]

The pathway described above: Quorum sensing - Pantoea sp. SO10
KEGG pathway pans02024
Class: Cellular Processes > Cellular community - prokaryotes
